AGORA2 Escherichia coli MP021017 2: Glycolysis/gluconeogenesis
Organism: Escherichia coli MP021017 2
38 reactions and 65 genes.

- H2O + Salicin 6-phosphate -> 2-(Hydroxymethyl)phenol + D-Glucose 6-phosphate in the cytosol. 6-phospho-beta-glucosidase (EC 3.2.1.86), encoded by ECMP0210172_RS17510 or WP_000110363.1 or WP_001410054.1 or WP_001687900.1 or ECMP0210172_RS22280.
- D-Glucose 6-phosphate <-> beta-D-glucose 6-phosphate in the cytosol. alpha-D-Glucose 6-phosphate ketol-isomerase (EC 5.3.1.9), encoded by ECMP0210172_RS23845 or WP_001636935.1.
- beta-D-glucose 6-phosphate <-> D-Fructose 6-phosphate in the cytosol. beta-D-Glucose 6-phosphate ketol-isomerase (EC 5.3.1.9), encoded by ECMP0210172_RS23845 or WP_001636935.1.
- ATP + D-Fructose 6-phosphate -> ADP + D-Fructose 1,6-bisphosphate + H+ in the cytosol. Phosphofructokinase (EC 2.7.1.11), encoded by 1116058.3.2113_23.peg or 1116058.3.4646_22.peg.
- D-Fructose 1,6-bisphosphate <-> Dihydroxyacetone phosphate + Glyceraldehyde 3-phosphate in the cytosol. Fructose-Bisphosphate Aldolase (EC 4.1.2.13), encoded by 1116058.3.2539_4.peg or 1116058.3.3492_5.peg.
- Dihydroxyacetone phosphate <-> Glyceraldehyde 3-phosphate in the cytosol. Triose-Phosphate Isomerase (EC 5.3.1.1), encoded by 1116058.3.4650_45.peg.
- Glyceraldehyde 3-phosphate + NAD+ + phosphate <-> 3-Phospho-D-glyceroyl phosphate + H+ + NADH in the cytosol. Glyceraldehyde-3-Phosphate Dehydrogenase (EC 1.2.1.12, 1.2.1.59), encoded by 1116058.3.1732_11.peg.
- 3-Phospho-D-glyceroyl phosphate + H2O -> 3-Phospho-D-glycerate + H+ + phosphate in the cytosol. Acylphosphatase (EC 3.6.1.7), encoded by ECMP0210172_RS06215.
- 3-Phospho-D-glycerate + ATP <-> 3-Phospho-D-glyceroyl phosphate + ADP in the cytosol. Phosphoglycerate Kinase (EC 2.7.2.3), encoded by 1116058.3.3493_30.peg.
- 3-Phospho-D-glyceroyl phosphate <-> 2,3-bisphosphonato-D-glycerate(5-) + H+ in the cytosol. Diphosphoglyceromutase (EC 5.4.2.4), encoded by ECMP0210172_RS12620.
- D-Glycerate 2-phosphate <-> 3-Phospho-D-glycerate in the cytosol. Phosphoglycerate Mutase (EC 5.4.2.1, 5.4.2.11, 5.4.2.12), encoded by 1116058.3.269_33.peg or 1116058.3.4302_34.peg or 1116058.3.958_33.peg.
- D-Fructose 1,6-bisphosphate + H2O -> D-Fructose 6-phosphate + phosphate in the cytosol. Fructose-Bisphosphatase (EC 3.1.3.11), encoded by 1116058.3.3497_10.peg or 1116058.3.4656_10.peg or 1116058.3.4986_8.peg.
- D-Glucose 6-phosphate <-> D-Fructose 6-phosphate in the cytosol. Glucose-6-Phosphate Isomerase (EC 5.3.1.9), encoded by 1116058.3.4755_27.peg.
- beta D-Glucose 1-phosphate <-> beta-D-glucose 6-phosphate in the cytosol. phosphoglucomutase (EC 5.4.2.2), encoded by (WP_000775794.1 or ECMP0210172_RS08250) or (ECMP0210172_RS08250 or WP_000775794.1).
- D-Glucose 1-phosphate <-> D-Glucose 6-phosphate in the cytosol. Phosphoglucomutase (EC 5.4.2.2, 5.4.2.5, 5.4.2.8), encoded by (ECMP0210172_RS04510 or WP_001297249.1) or (WP_000775794.1 or ECMP0210172_RS08250).
- H2O + Salicin 6-phosphate -> 2-(Hydroxymethyl)phenol + beta-D-glucose 6-phosphate in the cytosol. Salicin 6 phosphate glucohydrolase (EC 3.2.1.86), encoded by ECMP0210172_RS16400 or (ECMP0210172_RS17510 or WP_000110363.1 or WP_001410054.1 or WP_001687900.1 or ECMP0210172_RS22280) or (WP_001687900.1 or WP_000110363.1 or WP_001410054.1 or ECMP0210172_RS17510 or ECMP0210172_RS22280).
- Arbutin 6-phosphate + H2O -> D-Glucose 6-phosphate + Hydroquinone in the cytosol. Arbutin 6-phosphate glucohydrolase (EC 3.2.1.86), encoded by WP_001687900.1 or ECMP0210172_RS17510 or WP_000110363.1 or WP_001410054.1 or ECMP0210172_RS22280.
- Arbutin 6-phosphate + H2O -> beta-D-glucose 6-phosphate + Hydroquinone in the cytosol. Arbutin 6-phosphate glucohydrolase (EC 3.2.1.86), encoded by ECMP0210172_RS16400 or (ECMP0210172_RS22280 or WP_001410054.1 or WP_000110363.1 or ECMP0210172_RS17510 or WP_001687900.1) or (ECMP0210172_RS22280 or ECMP0210172_RS17510 or WP_001410054.1 or WP_000110363.1 or WP_001687900.1).
- alpha-D-Hexose 1-phosphate <-> alpha-D-Hexose 6-phosphate in the cytosol. alpha-D-Hexose 1-phosphate 1,6-phosphomutase, encoded by WP_000775794.1 or ECMP0210172_RS08250.
- Ethanol + NAD+ <-> Acetaldehyde + H+ + NADH in the cytosol. alcohol dehydrogenase (ethanol) (EC 1.1.1.1, 1.1.1.71), encoded by (WP_000855625.1 or ECMP0210172_RS02845 or ECMP0210172_RS21405 or ECMP0210172_RS09115 or ECMP0210172_RS07820 or ECMP0210172_RS25135 or WP_001058802.1) or (WP_001058802.1 or ECMP0210172_RS25135 or WP_000855625.1 or ECMP0210172_RS21405 or ECMP0210172_RS02845 or ECMP0210172_RS09115 or ECMP0210172_RS07820).
- Acetaldehyde + H2O + NAD+ -> Acetate + 2 H+ + NADH in the cytosol. Aldehyde Dehydrogenase (Acetaldehyde, NAD) (EC 1.2.1.3, 1.2.1.5), encoded by WP_001075690.1 or WP_001690833.1 or WP_000153502.1 or WP_001359414.1.
- Acetate + ATP + CoA -> Acetyl-CoA + AMP + Diphosphate in the cytosol. Acetyl Coenzyme A Synthetase (EC 6.2.1.1), encoded by ECMP0210172_RS24100 or WP_000078239.1.
- S-Acetyldihydrolipoamide + CoA <-> Acetyl-CoA + dihydrolipoamide in the cytosol. pyruvate dehydrogenase (dihydrolipoamide) reversible (EC 2.3.1.12), encoded by ECMP0210172_RS02055.
- dihydrolipoamide + NAD+ -> H+ + lipoamide + NADH in the cytosol. pyruvate dehydrogenase (dihydrolipoamide dehydrogenase) (EC 1.8.1.4), encoded by ECMP0210172_RS02060 or ECMP0210172_RS02060.
- D-Glyceraldehyde + H2O + NAD+ -> D-glycerate + 2 H+ + NADH in the cytosol. aldehyde dehydrogenase D glyceraldehyde NAD, encoded by WP_001359414.1 or WP_001690833.1 or WP_000153502.1 or WP_001075690.1.
- 6-Phospho-beta-D-glucosyl-(1,4)-D-glucose + H2O -> D-Glucose 6-phosphate + D-glucose in the cytosol. 6-phospho-beta-glucosidase (EC 3.2.1.86), encoded by (ECMP0210172_RS22280 or WP_001687900.1 or ECMP0210172_RS17510 or WP_001410054.1 or WP_000110363.1) or (WP_001410054.1 or WP_000110363.1 or ECMP0210172_RS17510 or WP_001687900.1 or ECMP0210172_RS22280).
- beta D-glucose <-> D-glucose in the cytosol. aldose 1-epimerase (glucose), reversible (EC 5.1.3.3), encoded by (ECMP0210172_RS04875 or WP_001410830.1 or WP_001685743.1) or ECMP0210172_RS04890.
- ATP + D-glucose -> ADP + D-Glucose 6-phosphate + H+ in the cytosol. Hexokinase (D-Glucose:ATP) (EC 2.7.1.1, 2.7.1.2), encoded by WP_000170346.1 or ECMP0210172_RS14325.
- D-Glycerate 2-phosphate <-> H2O + Phosphoenolpyruvate in the cytosol. Enolase (EC 4.2.1.11), encoded by 1116058.3.3329_3.peg.
- ADP + H+ + Phosphoenolpyruvate -> ATP + Pyruvate in the cytosol. Pyruvate Kinase (EC 2.7.1.40), encoded by 1116058.3.2013_36.peg or 1116058.3.2253_36.peg.
- L-lactate + NAD+ <-> H+ + NADH + Pyruvate in the cytosol. L-Lactate Dehydrogenase (EC 1.1.1.27), encoded by ECMP0210172_RS21510 or ECMP0210172_RS21510.
- ATP + H2O + Pyruvate -> AMP + 2 H+ + Phosphoenolpyruvate + phosphate in the cytosol. phosphoenolpyruvate synthase (EC 2.7.9.2), encoded by ECMP0210172_RS10340 or WP_001409977.1.
- ATP + D-Fructose 1-phosphate -> ADP + D-Fructose 1,6-bisphosphate + H+ in the cytosol. fructose-1-phosphate kinase (EC 2.7.1.56), encoded by ((WP_000091263.1 or ECMP0210172_RS13260) and unknown gene) or (WP_000053415.1 or ECMP0210172_RS04880).
- D-Glucose 1-phosphate + H2O -> D-glucose + phosphate in the cytosol. Glucose-1-phosphatase, irreversible, encoded by ECMP0210172_RS06500.
- ATP + D-Glucose 1-phosphate + H+ -> ADP alpha-D-glucoside(2-) + Diphosphate in the cytosol. glucose-1-phosphate adenylyltransferase (EC 2.7.7.27), encoded by unknown gene and (ECMP0210172_RS20520 or WP_000253975.1).
- ATP + beta D-glucose -> ADP + beta-D-glucose 6-phosphate + H+ in the cytosol. ATPD-glucose 6-phosphotransferase (EC 2.7.1.1), encoded by WP_000170346.1 or ECMP0210172_RS14325.
- 3-Phospho-D-erythronate <-> H2O + Phosphoenol-4-deoxy-3-tetrulosonate in the cytosol. 3-Phospho-D-erythronate hydro-lyase, encoded by WP_001690990.1 or ECMP0210172_RS13750.
- ATP + D-Tagatose 6-phosphate -> ADP + H+ + D-Tagatose 1,6-biphosphate in the cytosol. Phosphofructokinase (EC 2.7.1.11), encoded by ((WP_000091263.1 or ECMP0210172_RS13260) and unknown gene) or ECMP0210172_RS23290 or (WP_000053415.1 or ECMP0210172_RS04880).